Histidine metabolism in an organism or community that the file does not name
Subsystem of iCTH665 (maranasgroup/iCTH669), a genome-scale metabolic model of an organism or community that the file does not name. It holds 14 reactions and 15 genes.
The model file names no subsystems; reactions are grouped by the subsystem or pathway that their identifiers have in BiGG, VMH, KEGG or MetaCyc, so a group may be only a fragment of its pathway.

1. Phosphoribosylpyrophosphate synthetase, EC 2.7.6.1
   ATP_c + ribose 5 phosphate c → AMP_c + 5-Phospho-alpha-D-ribose 1-diphosphate  (cytosol)
   Genes: GenBank_ribose__phosphate_pyrophosphokinase_Clo1313_0218
   KEGG R01049; MetaNetX MNXR55861

2. ATP phosphoribosyltransferase, EC 2.4.2.17
   ATP_c + 5-Phospho-alpha-D-ribose 1-diphosphate → PPi_c + Phosphoribosyl ATP c  (cytosol)
   Genes: GenBank_histidyl__tRNA_synthetase_2_Clo1313_0421 or GenBank_ATP_phosphoribosyltransferase_Clo1313_0422
   Rhea 18473, 18474, 18475, 18476; KEGG R01071; MetaNetX MNXR55088

3. Phosphoribosyl-ATP pyrophosphatase, EC 3.6.1.31
   H2O_c + Phosphoribosyl ATP c → 2 H plus c + PPi_c + Phosphoribosyl AMP c  (cytosol)
   Genes: GenBank_phosphoribosyl__ATP_diphosphatase_Clo1313_0430
   Rhea 22828, 22829, 22830, 22831; KEGG R04035; MetaNetX MNXR4426

4. Histidine decarboxylase, EC 4.1.1.22, 4.1.1.28
   H plus c + L Histidine c → CO2_c + Histamine_c  (cytosol)
   Genes: GenBank_Pyridoxal__dependent_decarboxylase_Clo1313_0579
   Rhea 20840, 20841, 20842, 20843; KEGG R01167; MetaNetX MNXR2964

5. Phosphoribosyl-AMP cyclohydrolase, EC 3.5.4.19
   H2O_c + Phosphoribosyl AMP c → phosphoribosylformiminoaicar phosphate c  (cytosol)
   Genes: GenBank_phosphoribosyl__ATP_diphosphatase_Clo1313_0430
   Rhea 20049, 20050, 20051, 20052; KEGG R04037; MetaNetX MNXR4424

6. 1-(5-phosphoribosyl)-5-[(5-phosphoribosylamino)methylideneamino)imidazole-4-carboxamide isomerase, EC 5.3.1.16
   phosphoribosylformiminoaicar phosphate c → phosphoribulosylformimino AICAR phosphate c  (cytosol)
   Genes: GenBank_phosphoribosylformimino__5__aminoimidazole_carboxamide_ribotide_isomerase_Clo1313_0428
   Rhea 15469, 15470, 15471, 15472; KEGG R04640; MetaNetX MNXR4439

7. Imidazole-glycerol-3-phosphate synthase, EC 2.4.2.-, 4.1.3.-
   L Glutamine c + phosphoribulosylformimino AICAR phosphate c → AICAR_c + D erythro imidazol glycerol phosphate c + L Glutamate c + H plus c  (cytosol)
   Genes: GenBank_imidazole_glycerol_phosphate_synthase,_glutamine_amidotransferase_subunit_Clo1313_0427 or GenBank_imidazoleglycerol_phosphate_synthase,_cyclase_subunit_Clo1313_0429
   Rhea 24793, 24794, 24795, 24796; KEGG R04558; MetaNetX MNXR31741

8. Imidazoleglycerol-phosphate dehydratase, EC 4.2.1.19
   D erythro imidazol glycerol phosphate c → H2O_c + imidazole acetol phosphate c  (cytosol)
   Genes: GenBank_Imidazoleglycerol__phosphate_dehydratase_Clo1313_0425
   Rhea 11040, 11041, 11042, 11043; KEGG R03457; MetaNetX MNXR3090

9. L-histidinal:NAD+ oxidoreductase, EC 1.1.1.23
   L-Histidinal + H2O_c + NAD_c → 2 H plus c + L Histidine c + NADH_c  (cytosol)
   Genes: GenBank_histidinol_dehydrogenase_Clo1313_0423
   Rhea 33803, 33804, 33805, 33806; KEGG R01163; MetaNetX MNXR59227

10. Nalpha-(beta-alanyl)-L-histidine hydrolase, EC 3.4.13.3, 3.4.13.20
   L Carnosine c + H2O_c ⇌ beta Alanine c + L Histidine c  (cytosol)
   Genes: GenBank_aminoacyl__histidine_dipeptidase_Clo1313_0700
   KEGG R01166

11. Histidinol-phosphatase, EC 3.1.3.15
   H2O_c + L histidinol phosphate c → L Histidinol c + Phosphate_c  (cytosol)
   Genes: GenBank_histidinol_phosphate_phosphatase_HisJ_family_Clo1313_1499
   Rhea 14465, 14466, 14467, 14468; KEGG R03013; MetaNetX MNXR2969

12. L-Histidinol:NAD+ oxidoreductase, EC 1.1.1.23
   L Histidinol c + NAD_c → L-Histidinal + H plus c + NADH_c  (cytosol)
   Genes: GenBank_histidinol_dehydrogenase_Clo1313_0423
   Rhea 33799, 33800, 33801, 33802; KEGG R03012; MetaNetX MNXR58251

13. Imidazole acetaldeyde dehydrogenase, EC 1.2.1.3
   H2O_c + Imidazole acetaldehyde c + NAD_c → 2 H plus c + 4 Imidazoleacetate c + NADH_c  (cytosol)
   Genes: GenBank_Aldehyde_Dehydrogenase_Clo1313_2911
   KEGG R04065

14. Histidinol-phosphate transaminase, EC 2.6.1.9
   L Glutamate c + imidazole acetol phosphate c → 2 Oxoglutarate c + L histidinol phosphate c  (cytosol)
   Genes: GenBank_histidinol__phosphate_aminotransferase_Clo1313_0424 or GenBank_histidinol__phosphate_aminotransferase_Clo1313_1619
   Rhea 23744, 23745, 23746, 23747; KEGG R03243; MetaNetX MNXR31722

Genes: GenBank_ribose__phosphate_pyrophosphokinase_Clo1313_0218, GenBank_histidyl__tRNA_synthetase_2_Clo1313_0421, GenBank_ATP_phosphoribosyltransferase_Clo1313_0422, GenBank_histidinol_dehydrogenase_Clo1313_0423, GenBank_aminoacyl__histidine_dipeptidase_Clo1313_0700, GenBank_histidinol_phosphate_phosphatase_HisJ_family_Clo1313_1499, GenBank_histidinol__phosphate_aminotransferase_Clo1313_0424, GenBank_histidinol__phosphate_aminotransferase_Clo1313_1619, GenBank_Imidazoleglycerol__phosphate_dehydratase_Clo1313_0425, GenBank_phosphoribosyl__ATP_diphosphatase_Clo1313_0430, GenBank_Aldehyde_Dehydrogenase_Clo1313_2911, GenBank_imidazole_glycerol_phosphate_synthase,_glutamine_amidotransferase_subunit_Clo1313_0427, GenBank_imidazoleglycerol_phosphate_synthase,_cyclase_subunit_Clo1313_0429, GenBank_phosphoribosylformimino__5__aminoimidazole_carboxamide_ribotide_isomerase_Clo1313_0428, GenBank_Pyridoxal__dependent_decarboxylase_Clo1313_0579